A KEGG organism pathway
Organism: Xanthomonas sp. CFBP 8445 (Prokaryotes > Bacteria > other Gammaproteobacteria > Xanthomonas)
Derived from the reference map by orthology, which does not show that the pathway is active here.
Only part of this genome's gene assignments is listed here.

## Reactions
  3-Oxopropanoate => Acetyl-CoA. 3-Oxopropanoate + CoA + NAD+ <=> Acetyl-CoA + CO2 + NADH + H+ (R00705, EC 1.2.1.18, 1.2.1.27). Catalysed by malonate-semialdehyde dehydrogenase (acetylating) / methylmalonate-semialdehyde dehydrogenase: NUG21_20540.
  3-Oxopropanoate => Acetyl-CoA. 3-Oxopropanoate + CoA + NADP+ <=> Acetyl-CoA + CO2 + NADPH + H+ (R00706, EC 1.2.1.18). Catalysed by malonate-semialdehyde dehydrogenase (acetylating) / methylmalonate-semialdehyde dehydrogenase: NUG21_20540.
  beta-Alanine => Pantothenate. ATP + (R)-Pantoate + beta-Alanine <=> AMP + Diphosphate + Pantothenate (R02473, EC 6.3.2.1). Catalysed by pantoate--beta-alanine ligase: panC (NUG21_11320).

This pathway is beta-Alanine metabolism - Xanthomonas sp. CFBP 8445.
KEGG pathway xab00410
Class: Metabolism > Metabolism of other amino acids
